One subsystem of Cecum.out.p_ctg.gfa.seq.fa.len.circular.fa.152 (ParkinsonLab/ChickenGIT_modeling), a genome-scale metabolic model of an organism or community that the file does not name: 7 reactions and 1 gene.

1. pyruvate:pyruvate acetaldehydetransferase (decarboxylating), EC 2.2.1.6, 4.1.3.18
   2 Pyruvate + H+ => CO2 + ALCTT  (cytosol)
   Genes: Cecum_out_p_ctg_gfa_seq_fa_len_circular__1929868_1928237

2. 2-Acetolactate pyruvate-lyase (carboxylating), EC 2.2.1.6, 4.1.3.18
   ALCTT + TPP <=> Pyruvate + 2-Hydroxyethyl-ThPP  (cytosol)
   Genes: Cecum_out_p_ctg_gfa_seq_fa_len_circular__1929868_1928237

3. pyruvate:thiamin diphosphate acetaldehydetransferase (decarboxylating), EC 2.2.1.6, 4.1.3.18
   Pyruvate + H+ + TPP => CO2 + 2-Hydroxyethyl-ThPP  (cytosol)
   Genes: Cecum_out_p_ctg_gfa_seq_fa_len_circular__1929868_1928237

4. (S)-2-Aceto-2-hydroxybutanoate pyruvate-lyase (carboxylating), EC 2.2.1.6, 4.1.3.18
   2-Hydroxyethyl-ThPP + 2-Oxobutyrate <=> TPP + 2-Aceto-2-hydroxybutanoate  (cytosol)
   Genes: Cecum_out_p_ctg_gfa_seq_fa_len_circular__1929868_1928237

5. (S)-2-Acetolactate pyruvate-lyase (carboxylating), EC 2.2.1.6, 4.1.3.18
   TPP + (2S)-2-hydroxy-2-methyl-3-oxobutanoate <=> Pyruvate + 2-Hydroxyethyl-ThPP  (cytosol)
   Genes: Cecum_out_p_ctg_gfa_seq_fa_len_circular__1929868_1928237

6. pyruvate:2-oxobutanoate acetaldehydetransferase (decarboxylating), EC 2.2.1.6, 4.1.3.18
   Pyruvate + H+ + 2-Oxobutyrate => CO2 + 2-Aceto-2-hydroxybutanoate  (cytosol)
   Genes: Cecum_out_p_ctg_gfa_seq_fa_len_circular__1929868_1928237

7. pyruvate:pyruvate acetaldehydetransferase (decarboxylating), EC 2.2.1.6, 4.1.3.18
   2 Pyruvate + H+ => CO2 + (2S)-2-hydroxy-2-methyl-3-oxobutanoate  (cytosol)
   Genes: Cecum_out_p_ctg_gfa_seq_fa_len_circular__1929868_1928237

Subsystem: pyruvate fermentation to (R)-acetoin II